Tryptophan metabolism - Helicobacter pylori Puno120
KEGG pathway hep00380
Organism: Helicobacter pylori Puno120 (Prokaryotes > Bacteria > Campylobacterota > Helicobacter)
Derived from the reference map by orthology, which does not show that the pathway is active here.
Class: Metabolism > Amino acid metabolism

[Reactions]
* 3-Hydroxyanthranilate => Cinnavalininate. 2 3-Hydroxyanthranilate + 4 Oxygen <=> Cinnavalininate + 2 Superoxide + 2 Hydrogen peroxide + 2 H+ (R02670, EC 1.11.1.6). Catalysed by catalase: HPPN120_02345, HPPN120_04325.
* (Indol-3-yl)acetamide => Indole-3-acetate. (Indol-3-yl)acetamide + H2O <=> Indole-3-acetate + Ammonia (R03096, EC 3.5.1.4). Catalysed by amidase: amiE (HPPN120_01495).
* Acetoacetyl-CoA => Acetyl-CoA. 2 Acetyl-CoA <=> CoA + Acetoacetyl-CoA (R00238, EC 2.3.1.9). Catalysed by acetyl-CoA C-acetyltransferase: HPPN120_03270.
